Propanoate metabolism in Staphylococcus aureus subsp aureus CIG1165
Subsystem of AGORA2 Staphylococcus aureus subsp aureus CIG1165, a genome-scale metabolic model of Staphylococcus aureus subsp aureus CIG1165, version 2.01. It holds 5 reactions and 7 genes.

1. Acetoacetyl Coenzyme A:Acetate Coa-Transferase (AACOAT), EC 6.2.1.16
   Acetoacetate + ATP + Coenzyme A -> Acetoacetyl-CoA + AMP + Diphosphate  (cytosol)
   Genes: (DH41_RS09595 or DH41_RS07955 or DH41_RS08215) and unknown gene

2. 2-Oxobutanoate formate lyase (OBTFL), EC 2.3.1.54
   2-Oxobutanoate + Coenzyme A -> Formate + Propanoyl-CoA  (cytosol)
   Genes: DH41_RS08175

3. Phosphate acetyltransferase (PTA2), EC 2.3.1.8
   hydrogenphosphate + Propanoyl-CoA -> Coenzyme A + Propanoyl phosphate  (cytosol)
   Genes: DH41_RS09655

4. Propionate kinase (PPAKr), EC 2.7.2.1
   ADP + Propanoyl phosphate <-> ATP + Propionate  (cytosol)
   Genes: DH41_RS15430

5. Acetate Coenzyme A Ligase (ADP-Forming) (ACCOAL), EC 6.2.1.13
   ATP + Coenzyme A + Propionate -> ADP + hydrogenphosphate + Propanoyl-CoA  (cytosol)
   Genes: DH41_RS15540 and unknown gene

Genes: DH41_RS09595, DH41_RS07955, DH41_RS08215, DH41_RS15540, DH41_RS08175, DH41_RS15430, DH41_RS09655